One subsystem of KBase model GCF_000833105.2, a genome-scale metabolic model of Clostridium beijerinckii: 5 reactions and 13 genes.
The model file names no subsystems; reactions are grouped by the subsystem or pathway that their identifiers have in BiGG, VMH, KEGG or MetaCyc, so a group may be only a fragment of its pathway.

1. Biotin synthase, EC 2.8.1.6
   S-Adenosyl-L-methionine + S + Dethiobiotin → L-Methionine + H+ + BIOT + 5'-Deoxyadenosine  (cytosol)
   Genes: LF65_RS10190

2. 2C-methyl-D-erythritol 2,4 cyclodiphosphate dehydratase
   NADH + H+ + 2-C-methyl-D-erythritol2-4-cyclodiphosphate → H2O + NAD + 1-Hydroxy-2-methyl-2-butenyl 4-diphosphate  (cytosol)
   Genes: LF65_RS06470

3. thiazole phosphate synthesis
   ATP + L-Tyrosine + L-Cysteine + 1-deoxy-D-xylulose5-phosphate → H2O + CO2 + PPi + AMP + L-Alanine + 2 H+ + 4-Methyl-5--2-phosphoethyl-thiazole + 4-Hydroxy-benzylalcohol  (cytosol)
   Genes: LF65_RS03520 and LF65_RS15840 and LF65_RS15835 and LF65_RS12925 and LF65_RS05980 and LF65_RS08530 and LF65_RS03215 and LF65_RS14070 and LF65_RS28230 and LF65_RS08525

4. Cobalt-precorrin-2 C(20)-methyltransferase, EC 2.1.1.151
   S-Adenosyl-L-methionine + 2 H+ + Cobalt-precorrin 2 ⇌ S-Adenosyl-homocysteine + Cobalt-precorrin 3  (cytosol)
   Genes: LF65_RS15555

5. S-adenosylmethione:2-demethylmenaquinone methyltransferase
   S-Adenosyl-L-methionine + 2-Demethylmenaquinone 8 → S-Adenosyl-homocysteine + H+ + Menaquinone 8  (cytosol)

Genes: LF65_RS10190, LF65_RS06470, LF65_RS03520, LF65_RS15840, LF65_RS15835, LF65_RS12925, LF65_RS05980, LF65_RS08530, LF65_RS03215, LF65_RS14070, LF65_RS28230, LF65_RS08525, LF65_RS15555

Subsystem: Cofactor and Prosthetic Group Biosynthesis